One subsystem of L_lactis_310 (DriesClose/Validation-PaRMMoSaHN), a genome-scale metabolic model of an organism or community that the file does not name: 8 reactions and 5 genes.

reaction | equation | compartment | EC | gene rule | PMID
L-homocysteine hydrogen-sulfide-lyase (deaminating; 2-oxobutanoate-forming) | H2O + Homocysteine => H+ + NH3 + 2-Oxobutyrate + H2S | cytosol | 4.4.1.2 | MAHDIM_00730 or MAHDIM_04655 or MAHDIM_11165 | -
L-serine hydro-lyase (adding hydrogen sulfide, L-cysteine-forming) | H+ + L-Serine + H2S <=> H2O + L-Cysteine | cytosol | 4.2.1.22, 4.2.1.21 | MAHDIM_02975 or MAHDIM_04660 | -
L-Cysteine hydrogen-sulfide-lyase (deaminating; pyruvate-forming) | H2O + L-Cysteine => H+ + Pyruvate + NH3 + H2S | cytosol | 4.4.1.1, 4.2.1.15 | MAHDIM_00730 or MAHDIM_04655 or MAHDIM_11165 | -
L-homocysteine hydrogen-sulfide-lyase | Homocysteine <=> H+ + H2S + 2-Aminobut-2-enoate | cytosol | 4.4.1.2 | MAHDIM_00730 or MAHDIM_04655 or MAHDIM_11165 | -
2-Aminobut-2-enoate aminohydrolase (spontaneous) | H2O + 2-Aminobut-2-enoate => NH3 + 2-Oxobutyrate | cytosol | 4.4.1.1, 4.2.1.15 | MAHDIM_00730 or MAHDIM_04655 or MAHDIM_11165 | -
L-Serine hydro-lyase (adding homocysteine) | L-Serine + Homocysteine <=> H2O + Cystathionine | cytosol | 4.2.1.22, 4.2.1.21 | MAHDIM_02975 or MAHDIM_04660 | -
L-Serine hydro-lyase (adding homocysteine) | L-Serine + Selenohomocysteine <=> H2O + Selenocystathionine | cytosol | 4.2.1.22, 4.2.1.21 | MAHDIM_02975 or MAHDIM_04660 | -
L-serine hydro-lyase (adding homocysteine; L-cystathionine-forming) | L-Serine + Homocysteine <=> H2O + (2R)-2-azaniumyl-4-{[(2R)-2-azaniumyl-2-carboxylatoethyl]sulfanyl}butanoate | cytosol | 4.2.1.22, 4.2.1.21 | MAHDIM_02975 or MAHDIM_04660 | -

Genes: MAHDIM_00730, MAHDIM_04655, MAHDIM_11165, MAHDIM_02975, MAHDIM_04660

Subsystem: hydrogen sulfide biosynthesis II (mammalian)